Pentose phosphate pathway in Chlamydia trachomatis L2/25667R
Subsystem of Path2Models BMID000000142143, a genome-scale metabolic model of Chlamydia trachomatis L2/25667R. It holds 15 reactions and 19 genes.
The model assigns no subsystems; reactions are grouped by the KEGG pathway of their KEGG reaction, so a group may be only a fragment of its pathway. Arrows are two-way because the pipeline did not curate directions.

- H(+) + D-fructofuranose 1,6-bisphosphate(4-) + ADP <=> ATP + beta-D-fructofuranose 6-phosphate(2-) in the intracellular. ATP:D-fructose-6-phosphate 1-phosphotransferase (EC 2.7.1.11), encoded by L225667R_00207. KEGG R00756, R04779.
- beta-D-fructofuranose 6-phosphate(2-) <=> alpha-D-glucose 6-phosphate(2-) in the intracellular. alpha-D-Glucose 6-phosphate ketol-isomerase (EC 5.3.1.9), encoded by L225667R_00393 or MetaCyc_GJU4_399_MONOMER. KEGG R02740.
- alpha-D-glucose 6-phosphate(2-) <=> beta-D-glucose 6-phosphate(2-) in the intracellular. alpha-D-Glucose 6-phosphate ketol-isomerase (EC 5.1.3.15, 5.3.1.9), encoded by L225667R_00393. KEGG R02739.
- H(+) + 6-O-phosphono-D-glucono-1,5-lactone + NADPH <=> NADP(+) + beta-D-glucose 6-phosphate(2-) in the intracellular. D-glucose-6-phosphate:NADP+ 1-oxidoreductase (EC 1.1.1.49), encoded by L225667R_00187 or MetaCyc_GJU4_194_MONOMER. KEGG R00835, R02736.
- CO(2) + D-ribulose 5-phosphate(2-) + NADPH <=> 6-phosphonatooxy-D-gluconate + NADP(+) in the intracellular. 6-phospho-D-gluconate:NADP+ 2-oxidoreductase (decarboxylating) (EC 1.1.1.-, 1.1.1.44), encoded by L225667R_00066 or MetaCyc_GJU4_67_MONOMER. KEGG R01528.
- H2O + 6-O-phosphono-D-glucono-1,5-lactone <=> H(+) + 6-phosphonatooxy-D-gluconate in the intracellular. 6-Phospho-D-glucono-1,5-lactone lactonohydrolase (EC 3.1.1.31), encoded by L225667R_00188 or MetaCyc_GJU4_195_MONOMER. KEGG R02035.
- H2O + NADP(+) + D-glyceraldehyde 3-phosphate <=> 2 H(+) + 3-phospho-D-glycerate + NADPH in the intracellular. D-glyceraldehyde 3-phosphate:NADP+ oxidoreductase (EC 1.2.1.9), encoded by MetaCyc_GJU4_536_MONOMER. KEGG R01058.
- D-xylulose 5-phosphate(2-) + D-erythrose 4-phosphate(2-) <=> D-glyceraldehyde 3-phosphate + beta-D-fructofuranose 6-phosphate(2-) in the intracellular. D-Fructose 6-phosphate:D-glyceraldehyde-3-phosphate glycolaldehyde transferase (EC 2.2.1.1), encoded by L225667R_00799 or MetaCyc_GJU4_798_MONOMER. KEGG R01067, R01830.
- sedoheptulose 7-phosphate(2-) + D-glyceraldehyde 3-phosphate <=> D-xylulose 5-phosphate(2-) + D-ribose 5-phosphate in the intracellular. Sedoheptulose-7-phosphate:D-glyceraldehyde-3-phosphate glycolaldehyde transferase (EC 2.2.1.1), encoded by L225667R_00799 or MetaCyc_GJU4_798_MONOMER. KEGG R01641.
- D-ribulose 5-phosphate(2-) <=> D-ribose 5-phosphate in the intracellular. D-ribose-5-phosphate aldose-ketose-isomerase (EC 5.3.1.20, 5.3.1.6), encoded by L225667R_00217 or MetaCyc_GJU4_224_MONOMER. KEGG R01056.
- D-xylulose 5-phosphate(2-) <=> D-ribulose 5-phosphate(2-) in the intracellular. D-Ribulose-5-phosphate 3-epimerase (EC 5.1.3.1), encoded by L225667R_00123 or MetaCyc_GJU4_125_MONOMER. KEGG R01529.
- D-erythrose 4-phosphate(2-) + beta-D-fructofuranose 6-phosphate(2-) <=> sedoheptulose 7-phosphate(2-) + D-glyceraldehyde 3-phosphate in the intracellular. sedoheptulose-7-phosphate:D-glyceraldehyde-3-phosphate glyceronetransferase (EC 2.2.1.2), encoded by L225667R_00319 or MetaCyc_GJU4_327_MONOMER. KEGG R01827, R08575.
- D-fructofuranose 1,6-bisphosphate(4-) <=> D-glyceraldehyde 3-phosphate + glycerone phosphate in the intracellular. D-fructose-1,6-bisphosphate D-glyceraldehyde-3-phosphate-lyase (glycerone-phosphate-forming) (EC 4.1.2.13), encoded by MetaCyc_GJU4_226_MONOMER. KEGG R01068, R01070.
- H2O + D-fructofuranose 1,6-bisphosphate(4-) <=> beta-D-fructofuranose 6-phosphate(2-) + phosphate in the intracellular. D-Fructose-1,6-bisphosphate 1-phosphohydrolase (EC 3.1.3.11), encoded by L225667R_00207. KEGG R00762, R04780.
- H(+) + AMP + D-fructofuranose 1,6-bisphosphate(4-) <=> ADP + beta-D-fructofuranose 6-phosphate(2-) in the intracellular. ADP:D-fructose-6-phosphate 1-phosphotransferase (EC 2.7.1.146), encoded by L225667R_00207. KEGG R05805, R09084.

Genes: L225667R_00207, L225667R_00393, MetaCyc_GJU4_399_MONOMER, L225667R_00799, MetaCyc_GJU4_798_MONOMER, L225667R_00217, MetaCyc_GJU4_224_MONOMER, L225667R_00123, MetaCyc_GJU4_125_MONOMER, L225667R_00066, MetaCyc_GJU4_67_MONOMER, L225667R_00188, MetaCyc_GJU4_195_MONOMER, L225667R_00187, MetaCyc_GJU4_194_MONOMER, L225667R_00319, MetaCyc_GJU4_327_MONOMER, MetaCyc_GJU4_226_MONOMER, MetaCyc_GJU4_536_MONOMER